# Cardiolipin Biosynthesis CL(8:0/13:0/i-20:0/21:0) (SMP0228806)

Organism: Homo sapiens
Category: Metabolite Pathway / Metabolic

## Description
Cardiolipin (CL) is an important component of the inner mitochondrial membrane where it constitutes about 20% of the total lipid composition. It is essential for the optimal function of numerous enzymes that are involved in mitochondrial energy metabolism (Wikipedia). Cardiolipin biosynthesis occurs mainly in the mitochondria, but there also exists an alternative synthesis route for CDP-diacylglycerol that takes place in the endoplasmic reticulum. This second route may supplement this pathway. All membrane-localized enzymes are coloured dark green in the image. First, dihydroxyacetone phosphate (or glycerone phosphate) from glycolysis is used by the cytosolic enzyme glycerol-3-phosphate dehydrogenase [NAD(+)] to synthesize sn-glycerol 3-phosphate. Second, the mitochondrial outer membrane enzyme glycerol-3-phosphate acyltransferase esterifies an acyl-group to the sn-1 position of sn-glycerol 3-phosphate to form 1-acyl-sn-glycerol 3-phosphate (lysophosphatidic acid or LPA). Third, the enzyme 1-acyl-sn-glycerol-3-phosphate acyltransferase converts LPA into phosphatidic acid (PA or 1,2-diacyl-sn-glycerol 3-phosphate) by esterifying an acyl-group to the sn-2 position of the glycerol backbone. PA is then transferred to the inner mitochondrial membrane to continue cardiolipin synthesis. Fourth, magnesium-dependent phosphatidate cytidylyltransferase catalyzes the conversion of PA into CDP-diacylglycerol. Fifth, CDP-diacylglycerol--glycerol-3-phosphate 3-phosphatidyltransferase synthesizes phosphatidylglycerophosphate (PGP). Sixth, phosphatidylglycerophosphatase and protein-tyrosine phosphatase dephosphorylates PGP to form phosphatidylglycerol (PG). Last, cardiolipin synthase catalyzes the synthesis of cardiolipin by transferring a phosphatidyl group from a second CDP-diacylglycerol to PG. It requires a divalent metal cation cofactor.

## Reactions among these elements
1. Dihydroxyacetone phosphate + NADH => Glycerol 3-phosphate + NAD; catalyst: Glycerol-3-phosphate dehydrogenase [NAD(+)], cytoplasmic (GPD1)
2. Octanoyl-CoA + Glycerol 3-phosphate => Coenzyme A + LysoPA(8:0/0:0); catalyst: Glycerol-3-phosphate acyltransferase (GPAM)
3. LysoPA(8:0/0:0) + Tridecanoyl-CoA => Coenzyme A + PA(8:0/13:0); catalyst: 1-Acyl-sn-glycerol-3-phosphate acyltransferase epsilon

## Proteins
Glycerol-3-phosphate dehydrogenase [NAD(+)], cytoplasmic (GPD1, P21695); 1-Acyl-sn-glycerol-3-phosphate acyltransferase epsilon (AGPAT5, Q9NUQ2); Phosphatidate cytidylyltransferase 2 (CDS2, O95674); CDP-diacylglycerol--glycerol-3-phosphate 3-phosphatidyltransferase, mitochondrial (PGS1, Q32NB8); Phosphatidylglycerophosphatase and protein-tyrosine phosphatase 1 (PTPMT1, Q8WUK0); Cardiolipin synthase (CRLS1, Q9UJA2); Glycerol-3-phosphate acyltransferase

## Genes in the diagram
GPAM

## Metabolites
Coenzyme A; Cytidine monophosphate; Cytidine triphosphate; Dihydroxyacetone phosphate; Glycerol 3-phosphate; Hydrogen Ion; LysoPA(8:0/0:0); NAD; NADH; Octanoyl-CoA; PA(8:0/13:0); PG(16:0/16:0); Phosphate; Pyrophosphate; Tridecanoyl-CoA; Water

## References
PMID 16678169, PMID 21173190, PMID 22409430, PMID 16460752, PMID 24549054, PMID 7772607, PMID 14702039, PMID 17974005